Arabidopsis_lyrata_SEED_model (dengxiao01/model_contorl), a genome-scale metabolic model of Arabidopsis lyrata: subsystems with one or two reactions
The model file names no subsystems; reactions are grouped by the subsystem or pathway that their identifiers have in BiGG, VMH, KEGG or MetaCyc, so a group may be only a fragment of its pathway.

pyruvate fermentation to ethanol II
- Pyruvate + H+ → CO2 + Acetaldehyde in the cytosol_0. pyruvate carboxy lyase acetaldehyde forming (EC 4.1.1.1), encoded by 491381 or 495579 or 486945 or 349471.

Fatty Acid Degradation
- 2 Acetyl-CoA ⇌ CoA + Acetoacetyl-CoA in the cytosol_0. Acetyl-CoA:acetyl-CoA C-acetyltransferase (EC 2.3.1.9), encoded by 470458 or 482251 or 331293 or 494876 or 494196.
- 2 Acetyl-CoA ⇌ CoA + Acetoacetyl-CoA in the peroxisome_0. Acetyl-CoA:acetyl-CoA C-acetyltransferase (EC 2.3.1.9), encoded by 470458 or 482251 or 331293 or 494876 or 494196.

superpathway of chorismate metabolism
- H2O + GTP → Formate + H+ + 7,8-Dihydroneopterin 3'-triphosphate in the cytosol_0. GTP 7,8-8,9-dihydrolase (EC 3.5.4.16), encoded by 478046.

S-methyl-L-methionine cycle
- S-Adenosyl-L-methionine + L-Methionine ⇌ S-Adenosyl-homocysteine + S-Methyl-L-methionine in the cytosol_0. S-Adenosyl-L-methionine:L-methionine S-methyltransferase (EC 2.1.1.12), encoded by 495040.

Glycerophospholipid metabolism
- NAD + Glycerol-3-phosphate ⇌ NADH + H+ + Glycerone-phosphate in the cytosol_0. sn-Glycerol-3-phosphate:NAD+ 2-oxidoreductase (EC 1.1.1.8, 1.1.1.94), encoded by 483127 or 493921 or 483232.
- NAD + Glycerol-3-phosphate ⇌ NADH + H+ + Glycerone-phosphate in the stroma_0. sn-Glycerol-3-phosphate:NAD+ 2-oxidoreductase (EC 1.1.1.8, 1.1.1.94), encoded by 483127 or 493921 or 483232.

Fatty acid elongation
- H2O + Palmitoyl-CoA → CoA + H+ + Palmitate in the peroxisome_0. Palmitoyl-CoA hydrolase (EC 3.1.2.2, 3.1.2.22), encoded by 895972 or 470104.

Amino sugar and nucleotide sugar metabolism
- H+ + UDPglucuronate → CO2 + UDP-apiose in the cytosol_0. UDP D glucuronate carboxy lyase UDP D apiose forming (EC 4.1.1.-), encoded by 481719 or 470881.
- PPi + UDPgalacturonate ⇌ UTP + D-Galacturonate 1-phosphate in the cytosol_0. UTP:1-Phospho-alpha-D-galacturonate uridylyltransferase (EC 2.7.7.-), encoded by 482467 or 495327.

N-glucosylnicotinate metabolism
- UDP-glucose + H+ + Niacin ⇌ UDP + N-Glucosylnicotinate in the cytosol_0. UDPglucose:nicotinate N-glucosyltransferase (EC 2.4.1.196), encoded by unknown gene.

Synthesis and degradation of ketone bodies
- H2O + Acetyl-CoA + Acetoacetyl-CoA → CoA + H+ + HMG-CoA in the cytosol_0. acetyl CoA acetoacetyl CoA C acetyltransferase thioester hydrolysing carboxymethyl forming (EC 2.3.3.10, 4.1.3.5), encoded by 943069.

Tyrosine metabolism
- O2 + L-Dopa → H+ + 4-(L-Alanin-3-yl)-2-hydroxy-cis,cis-muconate 6-semialdehyde in the cytosol_0. 3 4 Dihydroxy L phenylalanine oxygen 4 5 oxidoreductase recyclizing (EC 1.13.11.-, 1.13.11.29), encoded by 493378.

L-lysine biosynthesis I
- Pyruvate + L-Aspartate4-semialdehyde → 2 H2O + H+ + Dihydrodipicolinate in the stroma_0. L Aspartate 4 semialdehyde hydro lyase adding pyruvate and cyclizing d0 (EC 4.2.1.52), encoded by 486562 or 483681.

beta-Alanine metabolism
- ATP + beta-Alanine + Pantoate → PPi + AMP + 2 H+ + PAN in the cytosol_0. Pantoate beta alanine ligase AMP forming (EC 6.3.2.1), encoded by 494947.

ATP biosynthesis
- ADP [mitochondria_0] + Phosphate [mitochondria_0] + 4 H+ [mitochondria_IMMem_0] → H2O [mitochondria_0] + ATP [mitochondria_0] + 3 H+ [mitochondria_0]. F1 ATPase j0 (EC 3.6.3.14, 7.1.2.2), encoded by 906439 or (487711 or 487708 or 487710) or 494277 or 474279 or 933884.

superpathway of histidine, purine, and pyrimidine biosynthesis
- S-Dihydroorotate + Ubiquinone-8 → Orotate + Ubiquinol-8 in the mitochondria_0. S dihydroorotate quinone oxidoreductase m0 (EC 1.3.3.1, 1.3.5.2), encoded by 941855 or 910342.

sporopollenin precursors biosynthesis
- H2O + Lauroyl-CoA → CoA + H+ + ddca in the peroxisome_0. lauroyl CoA hydrolase x0 (EC 3.1.2.2), encoded by 895972 or 470104.

Biosynthesis of unsaturated fatty acids
- H2O + strcoa → CoA + H+ + ocdca in the peroxisome_0. Stearoyl CoA hydrolase x0 (EC 3.1.2.2), encoded by 895972 or 470104.

glycerol-3-phosphate to cytochrome bo oxidase electron transfer
- Glycerol-3-phosphate + Ubiquinone-8 → Glycerone-phosphate + Ubiquinol-8 in the mitochondria_0. sn glycerol 3 phosphate ubiquinone 8 oxidoreductase m0 (EC 1.1.5.3, 1.1.99.5), encoded by 478367 or 497460.

L-methionine salvage from L-homocysteine
- Homocysteine + S-Methyl-L-methionine → 2 L-Methionine + H+ in the cytosol_0. S methylmethionine homocysteine transmethylase (EC 2.1.1.10), encoded by 486829 or 479786 or 484356.

aerobic respiration I (cytochrome c)
- Succinate + Ubiquinone-8 → Fumarate + Ubiquinol-8 in the mitochondria_0. fumarate reductase complex ie FRD involved in anaerobic respiration repressed in aerobic respiration m0 (EC 1.3.5.1, 1.3.99.1), encoded by 487775 or (496924 or 480752) or (952202 or 493917 or 332733 or 936489) or 935630 or 473889 or 919594 or (906015 or 496438 or 937528).

Galactose metabolism
- ATP + alpha-D-Galactose → ADP + H+ + D-Galactose 1-phosphate in the mitochondria_0. ATP:D-galactose 1-phosphotransferase (EC 2.7.1.6), encoded by 913598 or 479523 or 931405 or 945111 or 474175.
- UDP-galactose → UDP-glucose in the cytosol_0. Galactowaldenase (EC 5.1.3.2), encoded by 920122 or 471431 or 942923 or 475030 or 924484 or 888609 or 492472.

Ascorbate and aldarate metabolism
- O2 + L-Inositol → H2O + H+ + beta-D-Glucuronic acid in the cytosol_0. myo Inositol oxygen oxidoreductase (EC 1.13.99.1), encoded by 931409 or 913935 or 495755 or 920348 or 945448.
- O2 + L-Inositol → H2O + H+ + beta-D-Glucuronic acid in the nucleus_0. myo Inositol oxygen oxidoreductase n0 (EC 1.13.99.1), encoded by 931409 or 913935 or 495755 or 920348 or 945448.

Fructose and mannose metabolism
- PPi + 6-O-phosphonato-beta-D-fructofuranose ⇌ Phosphate + H+ + 1,6-di-O-phosphonato-beta-D-fructofuranose in the cytosol_0. diphosphate beta D fructose 6 phosphate 1 phosphotransferase (EC 2.7.1.90), encoded by 476813 or 920029 or 490075 or 472333.
- PPi + 6-O-phosphonato-beta-D-fructofuranose ⇌ Phosphate + H+ + 1,6-di-O-phosphonato-beta-D-fructofuranose in the stroma_0. diphosphate beta D fructose 6 phosphate 1 phosphotransferase d0 (EC 2.7.1.90), encoded by 476813 or 920029 or 490075 or 472333.

biotin biosynthesis I
- 2 S-Adenosyl-L-methionine + L-Cysteine + Dethiobiotin → L-Alanine + 2 L-Methionine + BIOT + 2 5'-Deoxyadenosine in the cytosol_0. biotin synthase (EC 2.8.1.6), encoded by 951429.
- 2 S-Adenosyl-L-methionine + L-Cysteine + Dethiobiotin → L-Alanine + 2 L-Methionine + BIOT + 2 5'-Deoxyadenosine in the mitochondria_0. biotin synthase m0 (EC 2.8.1.6), encoded by 944726 or (490193 or 492779) or 935233 or 951429.

superpathway of cytosolic glycolysis (plants), pyruvate dehydrogenase and TCA cycle
- NAD + CoA + 2-Oxoglutarate ⇌ NADH + CO2 + Succinyl-CoA in the mitochondria_0. 2-Oxoglutarate dehydrogenase complex (EC 1.2.1.M9, 1.2.4.2, 1.8.1.4), encoded by (929571 or 473938) or (495590 or 492108) or (496813 or 485968).

superpathway of purine nucleotides de novo biosynthesis II
- ADP + 2 H+ + Red-Thioredoxin → H2O + dADP + Ox-Thioredoxin in the cytosol_0. ADPREDUCT-RXN (EC 1.17.4.1), encoded by (481044 or 925154 or 888142) or (479867 or 484491 or 947638).
- GDP + 2 H+ + Red-Thioredoxin → H2O + dGDP + Ox-Thioredoxin in the cytosol_0. GDPREDUCT-RXN (EC 1.17.4.1), encoded by (481044 or 925154 or 888142) or (479867 or 484491 or 947638).

pyrimidine deoxyribonucleotides de novo biosynthesis III
- 2 H+ + CDP + Red-Thioredoxin → H2O + dCDP + Ox-Thioredoxin in the cytosol_0. CDPREDUCT-RXN (EC 1.17.4.1), encoded by (481044 or 925154 or 888142) or (479867 or 484491 or 947638).
- UDP + 2 H+ + Red-Thioredoxin → H2O + dUDP + Ox-Thioredoxin in the cytosol_0. UDPREDUCT-RXN (EC 1.17.4.1), encoded by (481044 or 925154 or 888142) or (479867 or 484491 or 947638).

L-methionine biosynthesis II (plants)
- L-Cysteine + O-Phospho-L-homoserine ⇌ Phosphate + (2R)-2-azaniumyl-4-{[(2R)-2-azaniumyl-2-carboxylatoethyl]sulfanyl}butanoate in the cytosol_0. CYSPH-RXN (EC 2.5.1.-), encoded by 477417.
- L-Cysteine + O-Phospho-L-homoserine ⇌ Phosphate + (2R)-2-azaniumyl-4-{[(2R)-2-azaniumyl-2-carboxylatoethyl]sulfanyl}butanoate in the stroma_0. CYSPH-RXN (EC 2.5.1.-), encoded by 477417.

nitrate reduction II (assimilatory)
- 8 H+ + Nitrite + 6 Reduced-ferredoxins → 2 H2O + NH3 + 6 Oxidized-ferredoxins in the stroma_0. ferredoxin nitrite reductase d0 (EC 1.7.7.1), encoded by 931290.

superpathway of ammonia assimilation (plants)
- 2 L-Glutamate + 2 Oxidized-ferredoxins ⇌ 2-Oxoglutarate + L-Glutamine + 2 H+ + 2 Reduced-ferredoxins in the stroma_0. ferredoxin dependent glutamate synthase d0 (EC 1.4.7.1), encoded by 483191 or 487193.
- 2 L-Glutamate + 2 Oxidized-ferredoxins ⇌ 2-Oxoglutarate + L-Glutamine + 2 H+ + 2 Reduced-ferredoxins in the mitochondria_0. ferredoxin dependent glutamate synthase m0 (EC 1.4.7.1), encoded by 483191 or 487193.

mannitol degradation II
- ATP + MANNOSE → ADP + H+ + D-mannose-6-phosphate in the mitochondria_0. mannokinase_m0 (EC 2.7.1.7), encoded by 913598 or 479523 or 931405 or 945111 or 474175.

mixed acid fermentation
- Phosphate + Oxaloacetate ⇌ Phosphoenolpyruvate + H2CO3 in the cytosol_0. phosphate oxaloacetate carboxy lyase phosphorylating (EC 4.1.1.31), encoded by 315894 or 474459 or 478917 or 935146 or 313369.

pyridoxal 5'-phosphate biosynthesis II
- L-Glutamine + ribose-5-phosphate + Glyceraldehyde3-phosphate → 3 H2O + Phosphate + Pyridoxal phosphate + L-Glutamate + H+ in the cytosol_0. pyridoxal 5 phosphate synthase glutamine hydrolyzing (EC 4.3.3.6), encoded by 496200 or (934533 or 939527).
- L-Glutamine + ribose-5-phosphate + Glyceraldehyde3-phosphate → 3 H2O + Phosphate + Pyridoxal phosphate + L-Glutamate + H+ in the nucleus_0. pyridoxal 5 phosphate synthase glutamine hydrolyzing n0 (EC 4.3.3.6), encoded by 496200 or (934533 or 939527).

plastoquinol-9 biosynthesis I
- S-Adenosyl-L-methionine + 2-Methyl-6-solanyl-1,4-benzoquinol → S-Adenosyl-homocysteine + H+ + Plastoquinol-9 in the stroma_0. RXN-2762 (EC 2.1.1.-), encoded by 939440 or 907927.

UDP-beta-L-arabinose biosynthesis II (from beta-L-arabinose)
- UTP + beta-L-Arabinose 1-phosphate ⇌ PPi + UDP-L-ARABINOSE in the cytosol_0. RXN-7401 (EC 2.7.7.37), encoded by 482467 or 495327.

phylloquinol biosynthesis
- 2 H+ + 1-4-Dihydroxy-2-naphthoate + Phytyl diphosphate → CO2 + PPi + 2-[(2E,7R,11R)-3,7,11,15-tetramethylhexadec-2-en-1-yl]naphthalene-1,4-diol in the stroma_0. RXN-7568 (EC 2.5.1.-), encoded by 475272.
- S-Adenosyl-L-methionine + 2-[(2E,7R,11R)-3,7,11,15-tetramethylhexadec-2-en-1-yl]naphthalene-1,4-diol → S-Adenosyl-homocysteine + 3 H+ + Phytonadiol in the stroma_0. RXN-7569 (EC 2.1.1.329), encoded by 472598.

luteolin biosynthesis
- NADPH + O2 + H+ + 4',5,7-trihydroxyflavan-4-one → H2O + NADP + Eriodictyol in the cytosol_0. RXN-7652 (EC 1.14.13.21), encoded by (951957 or 887801 or 333194 or 930630 or 497169 or 319209 or 319208) or 487632.

pyridine nucleotide cycling (plants)
- H+ + Niacin + D-ribulose 1-phosphate ⇌ Phosphate + Nicotinate D-ribonucleoside in the cytosol_0. RXN-8442 (EC 2.4.2.-), encoded by 888342 or 481212.

cutin biosynthesis
- NADP + 16-Hydroxypalmitate ⇌ NADPH + H+ + 16-Oxo-palmitate in the cytosol_0. RXN-9802 (EC 1.1.1.-), encoded by 926666.
- H2O + NADP + 16-Oxo-palmitate ⇌ NADPH + 2 H+ + 1,16-hexadecanedioate in the cytosol_0. RXN-9803 (EC 1.2.1.-), encoded by unknown gene.

methylerythritol phosphate pathway II
- 2 H+ + 2-C-methyl-D-erythritol2-4-cyclodiphosphate + 2 Reduced-ferredoxins → H2O + 1-Hydroxy-2-methyl-2-butenyl 4-diphosphate + 2 Oxidized-ferredoxins in the stroma_0. E 4 hydroxy 3 methylbut 2 enyl diphosphate synthase d0 (EC 1.17.7.1), encoded by 950808.

thiazole biosynthesis III (eukaryotes)
- NAD + Glycine + L-Cysteine → 3 H2O + L-Alanine + Nicotinamide + 2-carboxylate-4-methyl-5-beta-(ethyl adenosine 5-diphosphate) thiazole in the stroma_0. RXNQT-4300, encoded by 950127 or 950127.
- H2O + 2-carboxylate-4-methyl-5-beta-(ethyl adenosine 5-diphosphate) thiazole → CO2 + AMP + H+ + 4-Methyl-5--2-phosphoethyl-thiazole in the stroma_0. RXNQT-4301, encoded by 950127 or 950127.

assimilatory sulfate reduction II
- 3 H2O + H2S + 6 Oxidized-ferredoxins ⇌ 6 H+ + Sulfite + 6 Reduced-ferredoxins in the cytosol_0. SULFITE-REDUCTASE-FERREDOXIN-RXN (EC 1.8.7.1), encoded by 939859.
- 3 H2O + H2S + 6 Oxidized-ferredoxins ⇌ 6 H+ + Sulfite + 6 Reduced-ferredoxins in the stroma_0. SULFITE-REDUCTASE-FERREDOXIN-RXN (EC 1.8.7.1), encoded by 939859.

ribose phosphorylation
- ATP + beta-D-Ribofuranose → ADP + H+ + ribose-5-phosphate in the cytosol_0. deoxyribokinase (EC 2.7.1.15), encoded by 494614 or 312683.
- ATP + beta-D-Ribofuranose → ADP + H+ + ribose-5-phosphate in the stroma_0. deoxyribokinase_d0 (EC 2.7.1.15), encoded by 494614 or 312683.

sucrose degradation II (sucrose synthase)
- UDP-glucose + FRUCTOSE ⇌ UDP + Sucrose in the cytosol_0. sucrose UDP glucosyltransferase (EC 2.4.1.13), encoded by 494980 or 490342 or 484788 or 941635 or 493691 or 316284.
- UDP-glucose + FRUCTOSE ⇌ UDP + Sucrose in the stroma_0. sucrose UDP glucosyltransferase d0 (EC 2.4.1.13), encoded by 494980 or 490342 or 484788 or 941635 or 493691 or 316284.

5'-deoxyadenosine degradation I
- Phosphate + H+ + 5'-Deoxyadenosine ⇌ Adenine + 5-Deoxyribose-1-phosphate in the cytosol_0. 5 deoxyadenosine phosphorylase, encoded by unknown gene.